Reactions with no subsystem in Riemerella anatipestifer (strain ATCC 11845 / DSM 15868 / JCM 9532 / NCTC 11014)
Subsystem of Path2Models BMID000000141249, a genome-scale metabolic model of Riemerella anatipestifer (strain ATCC 11845 / DSM 15868 / JCM 9532 / NCTC 11014). It holds 12 reactions and 21 genes.

- AH2 + fumarate(2-) ⇌ succinate(2-) + an oxidized electron acceptor in the intracellular. succinate:acceptor oxidoreductase (EC 1.3.99.1), encoded by RIEAN_RS03925 [Riean_0783] or RIEAN_RS03930 [Riean_0784] or RIEAN_RS03935 [Riean_0785].
- H(+) + thioredoxin + trioxidosulfanidosulfate(1-) + O-acetyl-L-serine zwitterion ⇌ thioredoxin disulfide + acetate + L-cysteine zwitterion + HSO(3)(-) in the intracellular. O3-acetyl-L-serine:thiosulfate 2-amino-2-carboxyethyltransferase (reducing, L-cysteine-forming) (EC 2.5.1.47, 2.5.1.49, 4.2.99.8), encoded by cysK [Riean_1629].
- citrate ⇌ acetate + oxaloacetate in the intracellular. citrate oxaloacetate-lyase (forming acetate from the pro-S carboxymethyl group of citrate) (EC 4.1.3.6), encoded by RIEAN_RS04425 [Riean_0875].
- H2O + prop-2-ynal + NAD(+) ⇌ 2 H(+) + NADH(2-) + propynoate in the intracellular. 2-Propyn-1-al:NAD+ oxidoreductase (EC 1.2.1.3), encoded by RIEAN_RS05225 [Riean_1036].
- CoA + pyruvate + NAD(+) ⇌ NADH(2-) + CO(2) + acetyl-CoA(4-) in the intracellular. pyruvate:NAD+ 2-oxidoreductase (CoA-acetylating) (EC 1.2.1.-, 1.2.1.51, 1.2.4.1, 1.8.1.4, 2.3.1.12), encoded by lpdA [Riean_0476] or RIEAN_RS02960 [Riean_0589] or lpdA [Riean_0665] or RIEAN_RS08845 [Riean_1740] or pdhA [Riean_1741].
- acetyl-CoA(4-) + Carboxybiotin-carboxyl-carrier protein ⇌ malonyl-CoA(5-) + Holo-[carboxylase] in the intracellular. Acetyl-CoA:carbon-dioxide ligase (ADP-forming) (EC 6.4.1.2), encoded by RIEAN_RS04260 [Riean_0844] or accD [Riean_0926] or accC [Riean_0999] or accB [Riean_1000].
- ATP + bicarbonate + Holo-[carboxylase] ⇌ Carboxybiotin-carboxyl-carrier protein + ADP + phosphate in the intracellular. biotin-carboxyl-carrier-protein:carbon-dioxide ligase (ADP-forming) (EC 6.3.4.14), encoded by accC [Riean_0999] or RIEAN_RS04260 [Riean_0844] or accD [Riean_0926] or accB [Riean_1000].
- CoA + 2-oxoglutarate + NAD(+) ⇌ NADH(2-) + CO(2) + succinyl-CoA(5-) in the intracellular. 2-Oxoglutarate dehydrogenase complex (EC 1.2.1.52, 1.2.4.2, 1.8.1.4, 2.3.1.61), encoded by RIEAN_RS01635 [Riean_0335] or odhB [Riean_0411] or RIEAN_RS02025 [Riean_0412] or lpdA [Riean_0476] or lpdA [Riean_0665].
- 2 H(+) + 2-oxoglutarate + Enzyme N6-(lipoyl)lysine ⇌ CO(2) + [Dihydrolipoyllysine-residue succinyltransferase] S-succinyldihydrolipoyllysine in the intracellular. 2-oxoglutarate:[dihydrolipoyllysine-residue succinyltransferase]-lipoyllysine 2-oxidoreductase (decarboxylating, acceptor-succinylating) (EC 1.2.4.2), encoded by RIEAN_RS01635 [Riean_0335] or odhB [Riean_0411] or RIEAN_RS02025 [Riean_0412] or lpdA [Riean_0476] or lpdA [Riean_0665].
- 2 H2O + formaldehyde ⇌ methanol + hydrogen peroxide in the intracellular. methanol:hydrogen-peroxide oxidoreductase (EC 1.11.1.21, 1.11.1.6, 1.11.1.7), encoded by RIEAN_RS00195 [Riean_0041] or RIEAN_RS07210 [Riean_1424] or katG [Riean_1381].
- isocitrate(3-) ⇌ citrate in the intracellular. citrate hydroxymutase (EC 4.2.1.3), encoded by RIEAN_RS09120 [Riean_1795].
- glycine + L-tyrosine zwitterion + L-aspartate(1-) + L-lysinium(1+) + L-threonine zwitterion + L-isoleucine zwitterion + L-leucine zwitterion + L-valine zwitterion + L-argininium(1+) + L-asparagine zwitterion + glutamate(1-) + L-glutamine zwitterion + L-proline + L-histidine zwitterion + L-alanine zwitterion + L-serine + L-cysteine zwitterion + L-methionine zwitterion + L-phenylalanine + L-tryptophan zwitterion + AMP + GMP(3-) + CMP + UMP(2-) + dAMP + dGMP(2-) + dCMP(2-) + dTMP + glycogen + ATP → ADP + phosphate + biomass in the biomass. BIOMASS_REACTION, no gene assigned.

Genes: RIEAN_RS03925, RIEAN_RS03930, RIEAN_RS03935, accC, RIEAN_RS04260, accD, accB, cysK, RIEAN_RS05225, RIEAN_RS00195, RIEAN_RS07210, katG, RIEAN_RS09120, lpdA, RIEAN_RS02960, RIEAN_RS08845, pdhA, RIEAN_RS01635, odhB, RIEAN_RS02025, RIEAN_RS04425